Fatty acid ester pathway in Saccharomyces cerevisiae S288C
Subsystem of The Consensus Genome-Scale Metabolic Model of Yeast (hongzhonglu/digital_cell_course), a genome-scale metabolic model of Saccharomyces cerevisiae S288C. It holds 25 reactions and 25 genes.

reaction | equation | compartment | EC | gene rule | PMID
r_4629: alcohol acyltransferase (hexanoyl-CoA) | ethanol + hexanoyl-CoA ⇌ CoA + ethyl hexanoate | mitochondrion | 2.3.1.84 | EHT1 [YBR177C] or EEB1 [YPL095C] | -
r_4630: alcohol acyltransferase (octanoyl-CoA) | ethanol + octanoyl-CoA ⇌ CoA + ethyl octanoate | mitochondrion | 2.3.1.84 | EHT1 [YBR177C] or EEB1 [YPL095C] | -
r_4631: alcohol acyltransferase (butyryl-CoA) | ethanol + butanoyl-CoA ⇌ CoA + ethyl butanoate | mitochondrion | 2.3.1.84 | EHT1 [YBR177C] or EEB1 [YPL095C] | -
r_4632: alcohol acetyltransferase (hexanol) | acetyl-CoA + hexanol ⇌ CoA + hexyl acetate | mitochondrion | 2.3.1.84 | ATF2 [YGR177C] or ATF1 [YOR377W] or EAT1 [YGR015C] | -
r_4633: alcohol acyltransferase (decanoyl-CoA) | ethanol + decanoyl-CoA ⇌ CoA + ethyl decanoate | mitochondrion | 2.3.1.84 | EHT1 [YBR177C] or EEB1 [YPL095C] | -
r_4651: pyruvate decarboxylase (aldedyde-forming) | 2-oxobutanoate + H+ → CO2 + propanal | cytoplasm | 4.1.1.1 | PDC6 [YGR087C] or PDC1 [YLR044C] or PDC5 [YLR134W] | -
r_4652: aldehyde dehydrogenase (1-propanol, NAD) | H+ + NADH + propanal → NAD + propanol | cytoplasm | 1.1.1.-, 1.1.1.1, 1.1.1.284 | ADH5 [YBR145W] or SFA1 [YDL168W] or ADH1 [YOL086C] | -
r_4693: alcohol acetyltransferase (propanol) | acetyl-CoA + propanol → CoA + propyl acetate | cytoplasm | 2.3.1.84 | ATF2 [YGR177C] or ATF1 [YOR377W] or EAT1 [YGR015C] | -
r_4654: aldehyde dehydrogenase (1-propanol, NADP) | H+ + NADPH + propanal → NADP(+) + propanol | cytoplasm | 1.1.1.-, 1.1.1.2 | ADH7 [YCR105W] or YPR1 [YDR368W] or ADH6 [YMR318C] | -
r_4678: aldehyde dehydrogenase | H2O + NAD + propanal ⇌ H+ + NADH + propionate | cytoplasm | 1.2.1.5 | ALD2 [YMR170C] or ALD3 [YMR169C] or ALD4 [YOR374W] | -
r_4653: aldehyde dehydrogenase (1-propanol, NAD) | H+ + NADH + propanal → NAD + propanol | mitochondrion | 1.1.1.1 | ADH4 [YGL256W] or ADH3 [YMR083W] | -
r_4660: 2-oxo acid decarboxylase | 4-methylthio-2-oxobutanoate + H+ ⇌ CO2 + methional | cytoplasm | 4.1.1.1 | ARO9 [YHR137W] | -
r_4661: aldehyde dehydrogenase (methionol, NAD) | H+ + NADH + methional → NAD + methionol | cytoplasm | 1.1.1.-, 1.1.1.1, 1.1.1.284 | ADH5 [YBR145W] or SFA1 [YDL168W] or ADH1 [YOL086C] | -
r_4690: alcohol acetyltransferase (methionol) | acetyl-CoA + methionol → CoA + methionyl acetate | cytoplasm | 2.3.1.84 | ATF2 [YGR177C] or ATF1 [YOR377W] or EAT1 [YGR015C] | -
r_4663: aldehyde dehydrogenase (methionol, NADP) | H+ + NADPH + methional → NADP(+) + methionol | cytoplasm | 1.1.1.-, 1.1.1.2 | ADH7 [YCR105W] or YPR1 [YDR368W] or ADH6 [YMR318C] | -
r_4662: aldehyde dehydrogenase (methionol, NAD) | H+ + NADH + methional → NAD + methionol | mitochondrion | 1.1.1.1 | ADH4 [YGL256W] or ADH3 [YMR083W] | -
r_4669: pyruvate decarboxylase (hydroxy-phenyl) | 3-(4-hydroxyphenyl)pyruvate + H+ → CO2 + (4-hydroxyphenyl)acetaldehyde | cytoplasm | 4.1.1.1 | PDC6 [YGR087C] or PDC1 [YLR044C] or PDC5 [YLR134W] | -
r_4670: aldehyde dehydrogenase (tyrosol, NAD) | H+ + NADH + (4-hydroxyphenyl)acetaldehyde → NAD + tyrosol | cytoplasm | 1.1.1.-, 1.1.1.1, 1.1.1.284 | ADH5 [YBR145W] or SFA1 [YDL168W] or ADH1 [YOL086C] | -
r_4687: alcohol acetyltransferase (tyrosol) | acetyl-CoA + tyrosol → CoA + tyrosyl acetate | cytoplasm | 2.3.1.84 | ATF2 [YGR177C] or ATF1 [YOR377W] or EAT1 [YGR015C] | -
r_4672: aldehyde dehydrogenase (tyrosol, NADP) | H+ + NADPH + (4-hydroxyphenyl)acetaldehyde → NADP(+) + tyrosol | cytoplasm | 1.1.1.-, 1.1.1.2 | ADH7 [YCR105W] or YPR1 [YDR368W] or ADH6 [YMR318C] | -
r_4671: aldehyde dehydrogenase (tyrosol, NAD) | H+ + NADH + (4-hydroxyphenyl)acetaldehyde → NAD + tyrosol | mitochondrion | 1.1.1.1 | ADH4 [YGL256W] or ADH3 [YMR083W] | -
r_4679: short-chain-fatty-acid-CoA ligase (propionate) | ATP + CoA + propionate ⇌ AMP + diphosphate + propionyl-CoA | peroxisome | 6.2.1.3 | FAA1 [YOR317W] or FAA2 [YER015W] or FAA3 [YIL009W] or FAA4 [YMR246W] | -
r_4680: alcohol acyltransferase (propionyl-CoA) | ethanol + propionyl-CoA ⇌ CoA + ethyl propionate | mitochondrion | 2.3.1.84 | EHT1 [YBR177C] or EEB1 [YPL095C] | -
r_4718: isobutyraldehyde dehydrogenase, c | H2O + isobutyraldehyde + NAD ⇌ 2 H+ + NADH + isobutyrate | cytoplasm | 1.2.1.3 | ALD4 [YOR374W] or ALD6 [YPL061W] | -
r_4719: 2-methylbutanal dehydrogenase, c | 2-methylbutanal + H2O + NAD ⇌ 2 H+ + NADH + 2-methylbutyrate | cytoplasm | 1.2.1.3 | ALD4 [YOR374W] or ALD6 [YPL061W] | -